One subsystem of AGORA2 Escherichia coli 2729250, a genome-scale metabolic model of Escherichia coli 2729250, version 2.01: 132 reactions and 14 genes.

1. 2-methylpropionyl-ACPmalonyl-[acyl-carrier-protein] C-acyltransferase (decarboxylating), EC 2.3.1.41
   2-methylpropionyl-ACP,isobutyryl-ACP + H+ + Malonyl-[acyl-carrier protein] → 4-methyl-3-oxo-pentanoyl-ACP + acyl carrier protein + CO2  (cytosol)
   Genes: EC2729250_RS05990 and EC2729250_RS05970

2. 4-methyl-3-oxo-pentanoyl-ACPNADP+ oxidoreductase, EC 1.1.1.100
   4-methyl-3-oxo-pentanoyl-ACP + H+ + NADPH ⇌ 4-methyl-3-hydroxy-pentanoyl-ACP + NADP+  (cytosol)
   Genes: EC2729250_RS23370 or EC2729250_RS05980

3. 3-methylbutanoyl-ACPmalonyl-[acyl-carrier-protein] C-acyltransferase (decarboxylating), EC 2.3.1.41
   3-methylbutanoyl-ACP,isovaleryl-ACP + H+ + Malonyl-[acyl-carrier protein] → 5-methyl-3-oxo-hexanoyl-ACP + acyl carrier protein + CO2  (cytosol)
   Genes: EC2729250_RS05990 and EC2729250_RS05970

4. 5-methyl-3-oxo-hexanoyl-ACPNADP+ oxidoreductase, EC 1.1.1.100
   5-methyl-3-oxo-hexanoyl-ACP + H+ + NADPH ⇌ 5-methyl-3-hydroxy-hexanoyl-ACP + NADP+  (cytosol)
   Genes: EC2729250_RS23370 or EC2729250_RS05980

5. 5-methyl-3-hydroxy-hexanoyl-ACP hydro-lyase, EC 4.2.1.59
   5-methyl-3-hydroxy-hexanoyl-ACP → 5-methyl-trans-hex-2-enoyl-ACP + H2O  (cytosol)

6. 5-methyl-trans-hex-2-enoyl-ACPNAD+ oxidoreductase (A-specific), EC 1.3.1.9
   5-methyl-trans-hex-2-enoyl-ACP + H+ + NADH → 5-methyl-hexanoyl-ACP + NAD+  (cytosol)
   Genes: EC2729250_RS07475

7. 5-methyl-hexanoyl-ACPmalonyl-[acyl-carrier-protein] C-acyltransferase (decarboxylating), EC 2.3.1.41
   5-methyl-hexanoyl-ACP + H+ + Malonyl-[acyl-carrier protein] → 7-methyl-3-oxo-octanoyl-ACP + acyl carrier protein + CO2  (cytosol)
   Genes: EC2729250_RS05970 and EC2729250_RS05990

8. 7-methyl-3-oxo-octanoyl-ACPNADP+ oxidoreductase, EC 1.1.1.100
   7-methyl-3-oxo-octanoyl-ACP + H+ + NADPH ⇌ 7-methyl-3-hydroxy-octanoyl-ACP + NADP+  (cytosol)
   Genes: EC2729250_RS05980 or EC2729250_RS23370

9. 7-methyl-3-hydroxy-octanoyl-ACP hydro-lyase, EC 4.2.1.59
   7-methyl-3-hydroxy-octanoyl-ACP → 7-methyl-trans-oct-2-enoyl-ACP + H2O  (cytosol)

10. 7-methyl-trans-oct-2-enoyl-ACPNAD+ oxidoreductase (A-specific), EC 1.3.1.9
   7-methyl-trans-oct-2-enoyl-ACP + H+ + NADH → 7-methyl-octanoyl-ACP + NAD+  (cytosol)
   Genes: EC2729250_RS07475

11. 7-methyl-octanoyl-ACPmalonyl-[acyl-carrier-protein] C-acyltransferase (decarboxylating), EC 2.3.1.41
   7-methyl-octanoyl-ACP + H+ + Malonyl-[acyl-carrier protein] → 9-methyl-3-oxo-decanoyl-ACP + acyl carrier protein + CO2  (cytosol)
   Genes: EC2729250_RS05990 and EC2729250_RS05970

12. 9-methyl-3-oxo-decanoyl-ACPNADP+ oxidoreductase, EC 1.1.1.100
   9-methyl-3-oxo-decanoyl-ACP + H+ + NADPH ⇌ 9-methyl-3-hydroxy-decanoyl-ACP + NADP+  (cytosol)
   Genes: EC2729250_RS05980 or EC2729250_RS23370

13. 9-methyl-3-hydroxy-decanoyl-ACP hydro-lyase, EC 4.2.1.59
   9-methyl-3-hydroxy-decanoyl-ACP → 9-methyl-trans-dec-2-enoyl-ACP + H2O  (cytosol)

14. 9-methyl-trans-dec-2-enoyl-ACPNAD+ oxidoreductase (A-specific), EC 1.3.1.9
   9-methyl-trans-dec-2-enoyl-ACP + H+ + NADH → 9-methyl-decanoyl-ACP + NAD+  (cytosol)
   Genes: EC2729250_RS07475

15. 9-methyl-decanoyl-ACPmalonyl-[acyl-carrier-protein] C-acyltransferase (decarboxylating), EC 2.3.1.41
   9-methyl-decanoyl-ACP + H+ + Malonyl-[acyl-carrier protein] → 11-methyl-3-oxo-dodecanoyl-ACP + acyl carrier protein + CO2  (cytosol)
   Genes: EC2729250_RS05970 and EC2729250_RS05990

16. 11-methyl-3-oxo-dodecanoyl-ACPNADP+ oxidoreductase, EC 1.1.1.100
   11-methyl-3-oxo-dodecanoyl-ACP + H+ + NADPH ⇌ 11-methyl-3-hydroxy-dodecanoyl-ACP + NADP+  (cytosol)
   Genes: EC2729250_RS05980 or EC2729250_RS23370

17. 11-methyl-3-hydroxy-dodecanoyl-ACP hydro-lyase, EC 4.2.1.59
   11-methyl-3-hydroxy-dodecanoyl-ACP → 11-methyl-trans-dodec-2-enoyl-ACP + H2O  (cytosol)

18. 11-methyl-trans-dodec-2-enoyl-ACPNAD+ oxidoreductase (A-specific), EC 1.3.1.9
   11-methyl-trans-dodec-2-enoyl-ACP + H+ + NADH → 11-methyl-dodecanoyl-ACP + NAD+  (cytosol)
   Genes: EC2729250_RS07475

19. 11-methyl-dodecanoyl-ACPmalonyl-[acyl-carrier-protein] C-acyltransferase (decarboxylating), EC 2.3.1.41
   11-methyl-dodecanoyl-ACP + H+ + Malonyl-[acyl-carrier protein] → 13-methyl-3-oxo-tetra-decanoyl-ACP + acyl carrier protein + CO2  (cytosol)
   Genes: EC2729250_RS05970 and EC2729250_RS05990

20. 13-methyl-3-oxo-tetra-decanoyl-ACPNADP+ oxidoreductase, EC 1.1.1.100
   13-methyl-3-oxo-tetra-decanoyl-ACP + H+ + NADPH ⇌ 13-methyl-3-hydroxy-tetra-decanoyl-ACP + NADP+  (cytosol)
   Genes: EC2729250_RS23370 or EC2729250_RS05980

21. 13-methyl-3-hydroxy-tetra-decanoyl-ACP hydro-lyase, EC 4.2.1.59
   13-methyl-3-hydroxy-tetra-decanoyl-ACP → 13-methyl-trans-tetra-dec-2-enoyl-ACP + H2O  (cytosol)

22. 13-methyl-trans-tetra-dec-2-enoyl-ACPNAD+ oxidoreductase (A-specific), EC 1.3.1.9
   13-methyl-trans-tetra-dec-2-enoyl-ACP + H+ + NADH → 13-methyl-tetra-decanoyl-ACP + NAD+  (cytosol)
   Genes: EC2729250_RS07475

23. 13-methyl-tetra-decanoyl-ACPmalonyl-[acyl-carrier-protein] C-acyltransferase (decarboxylating), EC 2.3.1.41
   13-methyl-tetra-decanoyl-ACP + H+ + Malonyl-[acyl-carrier protein] → 15-methyl-3-oxo-hexa-decanoyl-ACP + acyl carrier protein + CO2  (cytosol)
   Genes: EC2729250_RS05990 and EC2729250_RS05970

24. 15-methyl-3-oxo-hexa-decanoyl-ACPNADP+ oxidoreductase, EC 1.1.1.100
   15-methyl-3-oxo-hexa-decanoyl-ACP + H+ + NADPH ⇌ 15-methyl-3-hydroxy-hexa-decanoyl-ACP + NADP+  (cytosol)
   Genes: EC2729250_RS05980 or EC2729250_RS23370

25. 15-methyl-3-hydroxy-hexa-decanoyl-ACP hydro-lyase, EC 4.2.1.59
   15-methyl-3-hydroxy-hexa-decanoyl-ACP → 15-methyl-trans-hexa-dec-2-enoyl-ACP + H2O  (cytosol)

26. 15-methyl-trans-hexa-dec-2-enoyl-ACPNAD+ oxidoreductase (A-specific), EC 1.3.1.9
   15-methyl-trans-hexa-dec-2-enoyl-ACP + H+ + NADH → 15-methyl-hexa-decanoyl-ACP + NAD+  (cytosol)
   Genes: EC2729250_RS07475

27. 4-methyl-3-oxo-hexanoyl-ACPmalonyl-[acyl-carrier-protein] C-acyltransferase (decarboxylating), EC 2.3.1.41
   2-methylbutanoyl-ACP,2-methylbutyryl-ACP + H+ + Malonyl-[acyl-carrier protein] → 4-methyl-3-oxo-hexanoyl-ACP + acyl carrier protein + CO2  (cytosol)
   Genes: EC2729250_RS05990 and EC2729250_RS05970

28. 4-methyl-3-oxo-hexanoyl-ACPNADP+ oxidoreductase, EC 1.1.1.100
   4-methyl-3-oxo-hexanoyl-ACP + H+ + NADPH ⇌ 4-methyl-3-hydroxy-hexanoyl-ACP + NADP+  (cytosol)
   Genes: EC2729250_RS05980 or EC2729250_RS23370

29. 4-methyl-3-hydroxy-hexanoyl-ACP hydro-lyase, EC 4.2.1.59
   4-methyl-3-hydroxy-hexanoyl-ACP → 4-methyl-trans-hex-2-enoyl-ACP + H2O  (cytosol)

30. 4-methyl-trans-hex-2-enoyl-ACPNAD+ oxidoreductase (A-specific), EC 1.3.1.9
   4-methyl-trans-hex-2-enoyl-ACP + H+ + NADH → 4-methyl-hexanoyl-ACP + NAD+  (cytosol)
   Genes: EC2729250_RS07475

31. 4-methyl-hexanoyl-ACPmalonyl-[acyl-carrier-protein] C-acyltransferase (decarboxylating), EC 2.3.1.41
   4-methyl-hexanoyl-ACP + H+ + Malonyl-[acyl-carrier protein] → 6-methyl-3-oxo-octanoyl-ACP + acyl carrier protein + CO2  (cytosol)
   Genes: EC2729250_RS05990 and EC2729250_RS05970

32. 6-methyl-3-oxo-octanoyl-ACPNADP+ oxidoreductase, EC 1.1.1.100
   6-methyl-3-oxo-octanoyl-ACP + H+ + NADPH ⇌ 6-methyl-3-hydroxy-octanoyl-ACP + NADP+  (cytosol)
   Genes: EC2729250_RS05980 or EC2729250_RS23370

33. 6-methyl-3-hydroxy-octanoyl-ACP hydro-lyase, EC 4.2.1.59
   6-methyl-3-hydroxy-octanoyl-ACP → 6-methyl-trans-oct-2-enoyl-ACP + H2O  (cytosol)

34. 6-methyl-trans-oct-2-enoyl-ACPNAD+ oxidoreductase (A-specific), EC 1.3.1.9
   6-methyl-trans-oct-2-enoyl-ACP + H+ + NADH → 6-methyl-octanoyl-ACP + NAD+  (cytosol)
   Genes: EC2729250_RS07475

35. 6-methyl-octanoyl-ACPmalonyl-[acyl-carrier-protein] C-acyltransferase (decarboxylating), EC 2.3.1.41
   6-methyl-octanoyl-ACP + H+ + Malonyl-[acyl-carrier protein] → 8-methyl-3-oxo-decanoyl-ACP + acyl carrier protein + CO2  (cytosol)
   Genes: EC2729250_RS05970 and EC2729250_RS05990

36. 8-methyl-3-oxo-decanoyl-ACPNADP+ oxidoreductase, EC 1.1.1.100
   8-methyl-3-oxo-decanoyl-ACP + H+ + NADPH ⇌ 8-methyl-3-hydroxy-decanoyl-ACP + NADP+  (cytosol)
   Genes: EC2729250_RS23370 or EC2729250_RS05980

37. 8-methyl-3-hydroxy-decanoyl-ACP hydro-lyase, EC 4.2.1.59
   8-methyl-3-hydroxy-decanoyl-ACP → 8-methyl-trans-dec-2-enoyl-ACP + H2O  (cytosol)

38. 8-methyl-trans-dec-2-enoyl-ACPNAD+ oxidoreductase (A-specific), EC 1.3.1.9
   8-methyl-trans-dec-2-enoyl-ACP + H+ + NADH → 8-methyl-decanoyl-ACP + NAD+  (cytosol)
   Genes: EC2729250_RS07475

39. 8-methyl-decanoyl-ACPmalonyl-[acyl-carrier-protein] C-acyltransferase (decarboxylating), EC 2.3.1.41
   8-methyl-decanoyl-ACP + H+ + Malonyl-[acyl-carrier protein] → 10-methyl-3-oxo-dodecanoyl-ACP + acyl carrier protein + CO2  (cytosol)
   Genes: EC2729250_RS05990 and EC2729250_RS05970

40. 10-methyl-3-oxo-dodecanoyl-ACPNADP+ oxidoreductase, EC 1.1.1.100
   10-methyl-3-oxo-dodecanoyl-ACP + H+ + NADPH ⇌ 10-methyl-3-hydroxy-dodecanoyl-ACP + NADP+  (cytosol)
   Genes: EC2729250_RS05980 or EC2729250_RS23370

41. 10-methyl-3-hydroxy-dodecanoyl-ACP hydro-lyase, EC 4.2.1.59
   10-methyl-3-hydroxy-dodecanoyl-ACP → 10-methyl-trans-dodec-2-enoyl-ACP + H2O  (cytosol)

42. 10-methyl-trans-dodec-2-enoyl-ACPNAD+ oxidoreductase (A-specific), EC 1.3.1.9
   10-methyl-trans-dodec-2-enoyl-ACP + H+ + NADH → 10-methyl-dodecanoyl-ACP + NAD+  (cytosol)
   Genes: EC2729250_RS07475

43. 10-methyl-dodecanoyl-ACPmalonyl-[acyl-carrier-protein] C-acyltransferase (decarboxylating), EC 2.3.1.41
   10-methyl-dodecanoyl-ACP + H+ + Malonyl-[acyl-carrier protein] → 12-methyl-3-oxo-tetra-decanoyl-ACP + acyl carrier protein + CO2  (cytosol)
   Genes: EC2729250_RS05990 and EC2729250_RS05970

44. 12-methyl-3-oxo-tetra-decanoyl-ACPNADP+ oxidoreductase, EC 1.1.1.100
   12-methyl-3-oxo-tetra-decanoyl-ACP + H+ + NADPH ⇌ 12-methyl-3-hydroxy-tetra-decanoyl-ACP + NADP+  (cytosol)
   Genes: EC2729250_RS05980 or EC2729250_RS23370

45. 12-methyl-3-hydroxy-tetra-decanoyl-ACP hydro-lyase, EC 4.2.1.59
   12-methyl-3-hydroxy-tetra-decanoyl-ACP → 12-methyl-trans-tetra-dec-2-enoyl-ACP + H2O  (cytosol)

46. 12-methyl-trans-tetra-dec-2-enoyl-ACPNAD+ oxidoreductase (A-specific), EC 1.3.1.9
   12-methyl-trans-tetra-dec-2-enoyl-ACP + H+ + NADH → 12-methyl-tetra-decanoyl-ACP + NAD+  (cytosol)
   Genes: EC2729250_RS07475

47. 12-methyl-tetra-decanoyl-ACPmalonyl-[acyl-carrier-protein] C-acyltransferase (decarboxylating), EC 2.3.1.41
   12-methyl-tetra-decanoyl-ACP + H+ + Malonyl-[acyl-carrier protein] → 14-methyl-3-oxo-hexa-decanoyl-ACP + acyl carrier protein + CO2  (cytosol)
   Genes: EC2729250_RS05990 and EC2729250_RS05970

48. 14-methyl-3-oxo-hexa-decanoyl-ACPNADP+ oxidoreductase, EC 1.1.1.100
   14-methyl-3-oxo-hexa-decanoyl-ACP + H+ + NADPH ⇌ 14-methyl-3-hydroxy-hexa-decanoyl-ACP + NADP+  (cytosol)
   Genes: EC2729250_RS23370 or EC2729250_RS05980

49. 14-methyl-3-hydroxy-hexa-decanoyl-ACP hydro-lyase, EC 4.2.1.59
   14-methyl-3-hydroxy-hexa-decanoyl-ACP → 14-methyl-trans-hexa-dec-2-enoyl-ACP + H2O  (cytosol)

50. 14-methyl-trans-hexa-dec-2-enoyl-ACPNAD+ oxidoreductase (A-specific), EC 1.3.1.9
   14-methyl-trans-hexa-dec-2-enoyl-ACP + H+ + NADH → 14-methyl-hexa-decanoyl-ACP + NAD+  (cytosol)
   Genes: EC2729250_RS07475

51. 10-methyl-trans-undec-2-enoyl-ACPNAD+ oxidoreductase (A-specific), EC 1.3.1.9
   10-methyl-trans-undec-2-enoyl-ACP + H+ + NADH → 10-methyl-undecanoyl-ACP + NAD+  (cytosol)
   Genes: EC2729250_RS07475

52. 10-methyl-undecanoyl-ACPmalonyl-[acyl-carrier-protein] C-acyltransferase (decarboxylating), EC 2.3.1.41
   10-methyl-undecanoyl-ACP + H+ + Malonyl-[acyl-carrier protein] → 12-methyl-3-oxo-tridecanoyl-ACP + acyl carrier protein + CO2  (cytosol)
   Genes: EC2729250_RS05970 and EC2729250_RS05990

53. 12-methyl-3-oxo-tridecanoyl-ACPNADP+ oxidoreductase, EC 1.1.1.100
   12-methyl-3-oxo-tridecanoyl-ACP + H+ + NADPH ⇌ 12-methyl-3-hydroxy-tridecanoyl-ACP + NADP+  (cytosol)
   Genes: EC2729250_RS05980 or EC2729250_RS23370

54. 12-methyl-trans-tridec-2-enoyl-ACPNAD+ oxidoreductase (A-specific), EC 1.3.1.9
   12-methyl-trans-tridec-2-enoyl-ACP + H+ + NADH → 12-methyl-tridecanoyl-ACP + NAD+  (cytosol)
   Genes: EC2729250_RS07475

55. 12-methyl-tridecanoyl-ACPmalonyl-[acyl-carrier-protein] C-acyltransferase (decarboxylating), EC 2.3.1.41
   12-methyl-tridecanoyl-ACP + H+ + Malonyl-[acyl-carrier protein] → 14-methyl-3-oxo-pentadecanoyl-ACP + acyl carrier protein + CO2  (cytosol)
   Genes: EC2729250_RS05990 and EC2729250_RS05970

56. 14-methyl-3-oxo-pentadecanoyl-ACPNADP+ oxidoreductase, EC 1.1.1.100
   14-methyl-3-oxo-pentadecanoyl-ACP + H+ + NADPH ⇌ 14-methyl-3-hydroxy-pentadecanoyl-ACP + NADP+  (cytosol)
   Genes: EC2729250_RS05980 or EC2729250_RS23370

57. 14-methyl-trans-pentadec-2-enoyl-ACPNAD+ oxidoreductase (A-specific), EC 1.3.1.9
   14-methyl-trans-pentadec-2-enoyl-ACP + H+ + NADH → 14-methyl-pentadecanoyl-ACP + NAD+  (cytosol)
   Genes: EC2729250_RS07475

58. 4-methyl-trans-pent-2-enoyl-ACPNAD+ oxidoreductase (A-specific), EC 1.3.1.9
   4-methyl-trans-pent-2-enoyl-ACP + H+ + NADH → 4-methyl-pentanoyl-ACP + NAD+  (cytosol)
   Genes: EC2729250_RS07475

59. 4-methyl-pentanoyl-ACPmalonyl-[acyl-carrier-protein] C-acyltransferase (decarboxylating), EC 2.3.1.41
   4-methyl-pentanoyl-ACP + H+ + Malonyl-[acyl-carrier protein] → 6-methyl-3-oxo-heptanoyl-ACP + acyl carrier protein + CO2  (cytosol)
   Genes: EC2729250_RS05990 and EC2729250_RS05970

60. 6-methyl-3-oxo-heptanoyl-ACPNADP+ oxidoreductase, EC 1.1.1.100
   6-methyl-3-oxo-heptanoyl-ACP + H+ + NADPH ⇌ 6-methyl-3-hydroxy-heptanoyl-ACP + NADP+  (cytosol)
   Genes: EC2729250_RS05980 or EC2729250_RS23370

61. 6-methyl-trans-hept-2-enoyl-ACPNAD+ oxidoreductase (A-specific), EC 1.3.1.9
   6-methyl-trans-hept-2-enoyl-ACP + H+ + NADH → 6-methyl-heptanoyl-ACP + NAD+  (cytosol)
   Genes: EC2729250_RS07475

62. 6-methyl-heptanoyl-ACPmalonyl-[acyl-carrier-protein] C-acyltransferase (decarboxylating), EC 2.3.1.41
   6-methyl-heptanoyl-ACP + H+ + Malonyl-[acyl-carrier protein] → 8-methyl-3-oxo-nonanoyl-ACP + acyl carrier protein + CO2  (cytosol)
   Genes: EC2729250_RS05990 and EC2729250_RS05970

63. 8-methyl-3-oxo-nonanoyl-ACPNADP+ oxidoreductase, EC 1.1.1.100
   8-methyl-3-oxo-nonanoyl-ACP + H+ + NADPH ⇌ 8-methyl-3-hydroxy-nonanoyl-ACP + NADP+  (cytosol)
   Genes: EC2729250_RS05980 or EC2729250_RS23370

64. 8-methyl-trans-non-2-enoyl-ACPNAD+ oxidoreductase (A-specific), EC 1.3.1.9
   8-methyl-trans-non-2-enoyl-ACP + H+ + NADH → 8-methyl-nonanoyl-ACP + NAD+  (cytosol)
   Genes: EC2729250_RS07475

65. 8-methyl-nonanoyl-ACPmalonyl-[acyl-carrier-protein] C-acyltransferase (decarboxylating), EC 2.3.1.41
   8-methyl-nonanoyl-ACP + H+ + Malonyl-[acyl-carrier protein] → 10-methyl-3-oxo-undecanoyl-ACP + acyl carrier protein + CO2  (cytosol)
   Genes: EC2729250_RS05970 and EC2729250_RS05990

66. 10-methyl-3-oxo-undecanoyl-ACPNADP+ oxidoreductase, EC 1.1.1.100
   10-methyl-3-oxo-undecanoyl-ACP + H+ + NADPH ⇌ 10-methyl-3-hydroxy-undecanoyl-ACP + NADP+  (cytosol)
   Genes: EC2729250_RS23370 or EC2729250_RS05980

67. 3-hydroxyacyl-CoA dehydratase (3-hydroxyisobutyryl-CoA), EC 4.2.1.17
   2-Methylprop-2-enoyl-CoA + H2O → (S)-3-Hydroxyisobutyryl-CoA  (cytosol)
   Genes: EC2729250_RS12940 or EC2729250_RS21370 or WP_001736533.1

68. 3-hydroxyacyl-CoA ((R)-3-hydroxybutanoyl-CoA), EC 4.2.1.55
   (R)-3-hydroxybutanoyl-CoA(4-) ⇌ crotonoyl-CoA(4-) + H2O  (cytosol)
   Genes: EC2729250_RS23360

69. 3-hydroxyacyl-CoA dehydratase (3-hydroxybutanoyl-CoA), EC 4.2.1.17
   (S)-3-hydroxybutanoyl-CoA(4-) ⇌ crotonoyl-CoA(4-) + H2O  (cytosol)
   Genes: WP_001736533.1 or EC2729250_RS12940 or EC2729250_RS21370

70. 2-Methylprop-2-enoyl-CoA (2-Methylbut-2-enoyl-CoA), EC 4.2.1.17
   2-methylcrotonoyl-CoA(4-) + H2O ⇌ (2S,3S)-3-hydroxy-2-methylbutanoyl-CoA(4-)  (cytosol)
   Genes: WP_001736533.1 or EC2729250_RS21370 or EC2729250_RS12940

71. 3-hydroxyacyl-CoA dehydrogenase (2-Methylacetoacetyl-CoA), EC 1.1.1.35
   (2S,3S)-3-hydroxy-2-methylbutanoyl-CoA(4-) + NAD+ ⇌ 2-methylacetoacetyl-CoA(4-) + H+ + NADH  (cytosol)
   Genes: (unknown gene and (EC2729250_RS21370 or EC2729250_RS12940)) or (EC2729250_RS12940 or EC2729250_RS21370)

72. Fatty-Acid- Coenzyme A Ligase (Tetradecanoate), EC 6.2.1.3
   ATP + CoA + tetradecanoate (n-C14:0) → AMP + Diphosphate + Tetradecanoyl-CoA (n-C14:0CoA)  (cytosol)
   Genes: WP_001295492.1 or EC2729250_RS08415

73. C160 Fatty Acid Activation, EC 6.2.1.3
   ATP + CoA + Hexadecanoate (n-C16:0) → AMP + Palmitoyl-CoA (n-C16:0CoA) + Diphosphate  (cytosol)
   Genes: WP_001295492.1 or EC2729250_RS08415

74. Fatty-Acid- Coenzyme A Ligase (Hexadecenoate)
   ATP + CoA + Hexadecenoate (n-C16:1) ⇌ AMP + Hexadecenoyl-CoA (n-C16:1CoA) + Diphosphate  (cytosol)
   Genes: WP_001295492.1 or EC2729250_RS08415

75. C180 Fatty Acid Activation, EC 6.2.1.3
   ATP + CoA + octadecanoate (n-C18:0) → AMP + Diphosphate + Stearoyl-CoA (n-C18:0CoA)  (cytosol)
   Genes: EC2729250_RS08415 or WP_001295492.1

76. C181 Fatty Acid Activation, EC 6.2.1.3
   ATP + CoA + octadecenoate (n-C18:1) → AMP + Octadecenoyl-CoA (n-C18:1CoA) + Diphosphate  (cytosol)
   Genes: WP_001295492.1 or EC2729250_RS08415

77. fatty-acid--CoA ligase (ANTEISO15), EC 6.2.1.3
   ATP + CoA + Fatty acid (Anteiso-C15:0) ⇌ fa4coa,Anteiso-C15:0 CoA Anteisopentadecanoyl-CoA + AMP + Diphosphate  (cytosol)
   Genes: WP_001295492.1 or EC2729250_RS08415

78. fatty-acid--CoA ligase (ANTEISO17), EC 6.2.1.3
   ATP + CoA + Fatty acid (Anteiso-C17:0) ⇌ fa12coa,Anteiso-C17:0 CoA Anteisoheptadecanoyl-CoA + AMP + Diphosphate  (cytosol)
   Genes: EC2729250_RS08415 or WP_001295492.1

79. fatty-acid--CoA ligase (ISO14), EC 6.2.1.3
   ATP + CoA + Fatty acid (Iso-C14:0) ⇌ AMP + fa1coa,Iso-C14:0 CoA Isotetradecanoyl-CoA + Diphosphate  (cytosol)
   Genes: WP_001295492.1 or EC2729250_RS08415

80. fatty-acid--CoA ligase (ISO15), EC 6.2.1.3
   ATP + CoA + Fatty acid (Iso-C15:0) ⇌ AMP + fa3coa,Iso-C15:0 CoA Isopentadecanoyl-CoA + Diphosphate  (cytosol)
   Genes: WP_001295492.1 or EC2729250_RS08415

81. fatty-acid--CoA ligase (ISO16), EC 6.2.1.3
   ATP + CoA + Fatty acid (iso-C16:0) ⇌ AMP + fa6coa,Iso-C16:0 CoA Isohexadecanoyl-CoA + Diphosphate  (cytosol)
   Genes: EC2729250_RS08415 or WP_001295492.1

82. fatty-acid--CoA ligase (ISO17), EC 6.2.1.3
   ATP + CoA + Fatty acid (Iso-C17:0) ⇌ AMP + fa11coa, Iso-C17:0 CoA Isoheptadecanoyl-CoA + Diphosphate  (cytosol)
   Genes: EC2729250_RS08415 or WP_001295492.1

83. 3-hydroxyacyl-CoA dehydrogenase (acetoacetyl-CoA), EC 1.1.1.35
   Acetoacetyl-CoA + H+ + NADH ⇌ (S)-3-hydroxybutanoyl-CoA(4-) + NAD+  (cytosol)
   Genes: ((EC2729250_RS12940 or EC2729250_RS21370) and unknown gene) or (EC2729250_RS21370 or EC2729250_RS12940)

84. 3-hydroxyacyl-CoA dehydrogenase (3-oxohexanoyl-CoA), EC 1.1.1.35
   3-Oxohexanoyl-CoA + H+ + NADH ⇌ (S)-3-Hydroxyhexanoyl-CoA + NAD+  (cytosol)
   Genes: (unknown gene and (EC2729250_RS21370 or EC2729250_RS12940)) or (EC2729250_RS21370 or EC2729250_RS12940)

85. 3-hydroxyacyl-CoA dehydrogenase (3-oxooctanoyl-CoA), EC 1.1.1.35
   3-Oxooctanoyl-CoA + H+ + NADH ⇌ (S)-3-Hydroxyoctanoyl-CoA + NAD+  (cytosol)
   Genes: (unknown gene and (EC2729250_RS12940 or EC2729250_RS21370)) or (EC2729250_RS21370 or EC2729250_RS12940)

86. 3-hydroxyacyl-CoA dehydratase (3-hydroxyoctanoyl-CoA), EC 4.2.1.17
   (S)-3-Hydroxyoctanoyl-CoA ⇌ H2O + trans-Oct-2-enoyl-CoA  (cytosol)
   Genes: WP_001736533.1 or EC2729250_RS12940 or EC2729250_RS21370

87. 3-hydroxyacyl-CoA dehydrogenase (3-oxodecanoyl-CoA), EC 1.1.1.35
   3-Oxodecanoyl-CoA + H+ + NADH ⇌ (S)-3-Hydroxydecanoyl-CoA + NAD+  (cytosol)
   Genes: ((EC2729250_RS21370 or EC2729250_RS12940) and unknown gene) or (EC2729250_RS12940 or EC2729250_RS21370)

88. 3-hydroxyacyl-CoA dehydratase (3-hydroxydecanoyl-CoA), EC 4.2.1.17
   (S)-3-Hydroxydecanoyl-CoA ⇌ trans-Dec-2-enoyl-CoA + H2O  (cytosol)
   Genes: EC2729250_RS21370 or EC2729250_RS12940 or WP_001736533.1

89. 3-hydroxyacyl-CoA dehydrogenase (3-oxododecanoyl-CoA), EC 1.1.1.35
   3-Oxododecanoyl-CoA + H+ + NADH ⇌ (S)-3-Hydroxydodecanoyl-CoA + NAD+  (cytosol)
   Genes: ((EC2729250_RS21370 or EC2729250_RS12940) and unknown gene) or (EC2729250_RS12940 or EC2729250_RS21370)

90. 3-hydroxyacyl-CoA dehydratase (3-hydroxydodecanoyl-CoA), EC 4.2.1.17
   (S)-3-Hydroxydodecanoyl-CoA ⇌ trans-Dodec-2-enoyl-CoA + H2O  (cytosol)
   Genes: EC2729250_RS12940 or EC2729250_RS21370 or WP_001736533.1

91. 3-hydroxyacyl-CoA dehydrogenase (3-oxotetradecanoyl-CoA), EC 1.1.1.35
   3-Oxotetradecanoyl-CoA + H+ + NADH ⇌ (S)-3-Hydroxytetradecanoyl-CoA + NAD+  (cytosol)
   Genes: ((EC2729250_RS12940 or EC2729250_RS21370) and unknown gene) or (EC2729250_RS21370 or EC2729250_RS12940)

92. 3-hydroxyacyl-CoA dehydratase (3-hydroxytetradecanoyl-CoA), EC 4.2.1.17
   (S)-3-Hydroxytetradecanoyl-CoA ⇌ H2O + trans-Tetradec-2-enoyl-CoA  (cytosol)
   Genes: EC2729250_RS12940 or EC2729250_RS21370 or WP_001736533.1

93. 3-hydroxyacyl-CoA dehydrogenase (3-oxohexadecanoyl-CoA), EC 1.1.1.35
   3-oxopalmitoyl-CoA(4-) + H+ + NADH ⇌ (S)-3-Hydroxyhexadecanoyl-CoA + NAD+  (cytosol)
   Genes: ((EC2729250_RS12940 or EC2729250_RS21370) and unknown gene) or (EC2729250_RS21370 or EC2729250_RS12940)

94. 3-hydroxyacyl-CoA dehydratase (3-hydroxyhexadecanoyl-CoA), EC 4.2.1.17
   (S)-3-Hydroxyhexadecanoyl-CoA ⇌ H2O + trans-Hexadec-2-enoyl-CoA  (cytosol)
   Genes: WP_001736533.1 or EC2729250_RS21370 or EC2729250_RS12940

95. 3-hydroxyadipyl-CoA dehydrogenase (NADH), EC 1.1.1.35
   (3S)-3-Hydroxyadipyl-CoA + NAD+ → H+ + NADH + 3-Oxoadipyl-CoA  (cytosol)
   Genes: ((EC2729250_RS12940 or EC2729250_RS21370) and unknown gene) or (EC2729250_RS21370 or EC2729250_RS12940)

96. beta-ketoacyl-ACP synthase, EC 2.3.1.41
   Acetyl-ACP + H+ + Malonyl-[acyl-carrier protein] → acyl carrier protein + Acetoacetyl-ACP + CO2  (cytosol)
   Genes: (EC2729250_RS05990 and EC2729250_RS05970) or EC2729250_RS12855

97. 3-oxoacyl-[acyl-carrier-protein] reductase (n-C4:0), EC 1.1.1.100
   Acetoacetyl-ACP + H+ + NADPH ⇌ (3R)-3-Hydroxyacyl-[acyl-carrier protein] + NADP+  (cytosol)
   Genes: EC2729250_RS05980 or EC2729250_RS23370

98. 3-hydroxyacyl-[acyl-carrier-protein] dehydratase (n-C4:0), EC 4.2.1.59
   (3R)-3-Hydroxyacyl-[acyl-carrier protein] → But-2-enoyl-[acyl-carrier protein] + H2O  (cytosol)

99. enoyl-[acyl-carrier-protein] reductase (NADH) (n-C4:0), EC 1.3.1.9
   But-2-enoyl-[acyl-carrier protein] + H+ + NADH → Butyryl-ACP (n-C4:0ACP) + NAD+  (cytosol)
   Genes: EC2729250_RS07475

100. 3-oxoacyl-[acyl-carrier-protein] synthase (n-C6:0), EC 2.3.1.41
   Butyryl-ACP (n-C4:0ACP) + H+ + Malonyl-[acyl-carrier protein] → 3-Oxohexanoyl-[acyl-carrier protein] + acyl carrier protein + CO2  (cytosol)
   Genes: (EC2729250_RS05990 and EC2729250_RS05970) or EC2729250_RS12855

101. 3-oxoacyl-[acyl-carrier-protein] reductase (n-C6:0), EC 1.1.1.100
   3-Oxohexanoyl-[acyl-carrier protein] + H+ + NADPH ⇌ (R)-3-Hydroxyhexanoyl-[acyl-carrier protein] + NADP+  (cytosol)
   Genes: EC2729250_RS05980 or EC2729250_RS23370

102. 3-hydroxyacyl-[acyl-carrier-protein] dehydratase (n-C6:0), EC 4.2.1.59
   (R)-3-Hydroxyhexanoyl-[acyl-carrier protein] → H2O + trans-Hex-2-enoyl-[acyl-carrier protein]  (cytosol)

103. enoyl-[acyl-carrier-protein] reductase (NADH) (n-C6:0), EC 1.3.1.9
   H+ + NADH + trans-Hex-2-enoyl-[acyl-carrier protein] → Hexanoyl-ACP (n-C6:0ACP) + NAD+  (cytosol)
   Genes: EC2729250_RS07475

104. 3-oxoacyl-[acyl-carrier-protein] synthase (n-C8:0), EC 2.3.1.41
   H+ + Hexanoyl-ACP (n-C6:0ACP) + Malonyl-[acyl-carrier protein] → 3-Oxooctanoyl-[acyl-carrier protein] + acyl carrier protein + CO2  (cytosol)
   Genes: (EC2729250_RS05970 and EC2729250_RS05990) or EC2729250_RS12855

105. 3-oxoacyl-[acyl-carrier-protein] reductase (n-C8:0), EC 1.1.1.100
   3-Oxooctanoyl-[acyl-carrier protein] + H+ + NADPH ⇌ (R)-3-Hydroxyoctanoyl-[acyl-carrier protein] + NADP+  (cytosol)
   Genes: EC2729250_RS05980 or EC2729250_RS23370

106. 3-hydroxyacyl-[acyl-carrier-protein] dehydratase (n-C8:0), EC 4.2.1.59
   (R)-3-Hydroxyoctanoyl-[acyl-carrier protein] → H2O + trans-Oct-2-enoyl-[acyl-carrier protein]  (cytosol)

107. enoyl-[acyl-carrier-protein] reductase (NADH) (n-C8:0), EC 1.3.1.9
   H+ + NADH + trans-Oct-2-enoyl-[acyl-carrier protein] → NAD+ + Octanoyl-ACP (n-C8:0ACP)  (cytosol)
   Genes: EC2729250_RS07475

108. 3-oxoacyl-[acyl-carrier-protein] synthase (n-C10:0), EC 2.3.1.41
   H+ + Malonyl-[acyl-carrier protein] + Octanoyl-ACP (n-C8:0ACP) → 3-Oxodecanoyl-[acyl-carrier protein] + acyl carrier protein + CO2  (cytosol)
   Genes: (EC2729250_RS05990 and EC2729250_RS05970) or EC2729250_RS12855

109. 3-oxoacyl-[acyl-carrier-protein] reductase (n-C10:0), EC 1.1.1.100
   3-Oxodecanoyl-[acyl-carrier protein] + H+ + NADPH ⇌ (R)-3-Hydroxydecanoyl-[acyl-carrier protein] + NADP+  (cytosol)
   Genes: EC2729250_RS05980 or EC2729250_RS23370

110. 3-hydroxyacyl-[acyl-carrier-protein] dehydratase (n-C10:0), EC 4.2.1.59
   (R)-3-Hydroxydecanoyl-[acyl-carrier protein] → H2O + trans-Dec-2-enoyl-[acyl-carrier protein]  (cytosol)

111. enoyl-[acyl-carrier-protein] reductase (NADH) (n-C10:0), EC 1.3.1.9
   H+ + NADH + trans-Dec-2-enoyl-[acyl-carrier protein] → Decanoyl-ACP (n-C10:0ACP) + NAD+  (cytosol)
   Genes: EC2729250_RS07475

112. 3-oxoacyl-[acyl-carrier-protein] synthase (n-C12:0), EC 2.3.1.41
   Decanoyl-ACP (n-C10:0ACP) + H+ + Malonyl-[acyl-carrier protein] → 3-Oxododecanoyl-[acyl-carrier protein] + acyl carrier protein + CO2  (cytosol)
   Genes: (EC2729250_RS05990 and EC2729250_RS05970) or EC2729250_RS12855

113. 3-oxoacyl-[acyl-carrier-protein] reductase (n-C12:0), EC 1.1.1.100
   3-Oxododecanoyl-[acyl-carrier protein] + H+ + NADPH ⇌ (R)-3-Hydroxydodecanoyl-[acyl-carrier protein] + NADP+  (cytosol)
   Genes: EC2729250_RS23370 or EC2729250_RS05980

114. 3-hydroxyacyl-[acyl-carrier-protein] dehydratase (n-C12:0), EC 4.2.1.59
   (R)-3-Hydroxydodecanoyl-[acyl-carrier protein] → H2O + trans-Dodec-2-enoyl-[acyl-carrier protein]  (cytosol)

115. enoyl-[acyl-carrier-protein] reductase (NADH) (n-C12:0), EC 1.3.1.9
   H+ + NADH + trans-Dodec-2-enoyl-[acyl-carrier protein] → Dodecanoyl-ACP (n-C12:0ACP) + NAD+  (cytosol)
   Genes: EC2729250_RS07475

116. 3-oxoacyl-[acyl-carrier-protein] synthase (n-C14:0), EC 2.3.1.41
   Dodecanoyl-ACP (n-C12:0ACP) + H+ + Malonyl-[acyl-carrier protein] → 3-Oxotetradecanoyl-[acyl-carrier protein] + acyl carrier protein + CO2  (cytosol)
   Genes: (EC2729250_RS05990 and EC2729250_RS05970) or EC2729250_RS12855

117. 3-oxoacyl-[acyl-carrier-protein] reductase (n-C14:0), EC 1.1.1.100
   3-Oxotetradecanoyl-[acyl-carrier protein] + H+ + NADPH ⇌ (R)-3-Hydroxytetradecanoyl-[acyl-carrier protein] + NADP+  (cytosol)
   Genes: EC2729250_RS05980 or EC2729250_RS23370

118. 3-hydroxyacyl-[acyl-carrier-protein] dehydratase (n-C14:0), EC 4.2.1.59
   (R)-3-Hydroxytetradecanoyl-[acyl-carrier protein] → H2O + trans-Tetradec-2-enoyl-[acyl-carrier protein]  (cytosol)

119. enoyl-[acyl-carrier-protein] reductase (NADH) (n-C14:0), EC 1.3.1.9
   H+ + NADH + trans-Tetradec-2-enoyl-[acyl-carrier protein] → Myristoyl-ACP (n-C14:0ACP) + NAD+  (cytosol)
   Genes: EC2729250_RS07475

120. 3-oxoacyl-[acyl-carrier-protein] synthase (n-C16:0), EC 2.3.1.41
   H+ + Malonyl-[acyl-carrier protein] + Myristoyl-ACP (n-C14:0ACP) → 3-Oxohexadecanoyl-[acyl-carrier protein] + acyl carrier protein + CO2  (cytosol)
   Genes: (EC2729250_RS05970 and EC2729250_RS05990) or EC2729250_RS12855

121. 3-oxoacyl-[acyl-carrier-protein] reductase (n-C16:0), EC 1.1.1.100
   3-Oxohexadecanoyl-[acyl-carrier protein] + H+ + NADPH ⇌ R-3-hydroxypalmitoyl-[acyl-carrier protein] + NADP+  (cytosol)
   Genes: EC2729250_RS05980 or EC2729250_RS23370

122. 3-hydroxyacyl-[acyl-carrier-protein] dehydratase (n-C16:0), EC 4.2.1.59
   R-3-hydroxypalmitoyl-[acyl-carrier protein] → H2O + trans-Hexadec-2-enoyl-[acyl-carrier protein]  (cytosol)

123. enoyl-[acyl-carrier-protein] reductase (NADH) (n-C16:0), EC 1.3.1.9
   H+ + NADH + trans-Hexadec-2-enoyl-[acyl-carrier protein] → NAD+ + Palmitoyl-ACP (n-C16:0ACP)  (cytosol)
   Genes: EC2729250_RS07475

124. 3-oxoacyl-[acyl-carrier-protein] synthase (n-C18:0), EC 2.3.1.41
   H+ + Malonyl-[acyl-carrier protein] + Palmitoyl-ACP (n-C16:0ACP) → 3-Oxooctadecanoyl-[acyl-carrier protein] + acyl carrier protein + CO2  (cytosol)
   Genes: EC2729250_RS05970 and EC2729250_RS05990

125. 3-oxoacyl-[acyl-carrier-protein] reductase (n-C18:0), EC 1.1.1.100
   3-Oxooctadecanoyl-[acyl-carrier protein] + H+ + NADPH ⇌ (R)-3-Hydroxyoctadecanoyl-[acyl-carrier protein] + NADP+  (cytosol)
   Genes: EC2729250_RS05980 or EC2729250_RS23370

126. 3-hydroxyacyl-[acyl-carrier-protein] dehydratase (n-C18:0), EC 4.2.1.59
   (R)-3-Hydroxyoctadecanoyl-[acyl-carrier protein] → H2O + trans-octadec-2-enoyl-[acyl-carrier protein]  (cytosol)

127. enoyl-[acyl-carrier-protein] reductase (NADH) (n-C18:0), EC 1.3.1.9
   H+ + NADH + trans-octadec-2-enoyl-[acyl-carrier protein] → NAD+ + Octadecanoyl-ACP (n-C18:0ACP)  (cytosol)
   Genes: EC2729250_RS07475

128. Palmitoyl Coenzyme A Hydrolase
   docosanoylcoa + H2O ⇌ CoA + Behenic acid + H+  (cytosol)
   Genes: EC2729250_RS12040 or EC2729250_RS01755

129. Palmitoyl Coenzyme A Hydrolase, EC 3.1.2.2
   H2O + tetracosanoyl-CoA (n-C24:0CoA) ⇌ CoA + H+ + lignocerate  (cytosol)
   Genes: EC2729250_RS12040 or EC2729250_RS01755

130. RE3237
   H2O + nervonyl coenzyme A ⇌ CoA + H+ + nervonate  (cytosol)
   Genes: EC2729250_RS01755 or EC2729250_RS12040

131. RE3238
   11-cis-eicosenoyl-CoA + H2O ⇌ Eicosenoic acid + CoA + H+  (cytosol)
   Genes: EC2729250_RS12040 or EC2729250_RS01755

132. RE3239
   cis-13-docosenoyl-CoA + H2O ⇌ CoA + docosenoic acid (C22:1) + H+  (cytosol)
   Genes: EC2729250_RS12040 or EC2729250_RS01755

Genes: EC2729250_RS05980, EC2729250_RS23370, EC2729250_RS05990, EC2729250_RS05970, EC2729250_RS12855, EC2729250_RS07475, WP_001736533.1, EC2729250_RS12940, EC2729250_RS21370, EC2729250_RS23360, WP_001295492.1, EC2729250_RS08415, EC2729250_RS12040, EC2729250_RS01755

Subsystem: Fatty acid synthesis